Pathway: Biosynthesis of cofactors - Spiroplasma alleghenense
KEGG pathway salx01240
Organism: Spiroplasma alleghenense (Prokaryotes > Bacteria > Mycoplasmatota > Spiroplasma)
Genes are placed on KEGG's reference pathway by orthology. The organism may not use every step.
Class: Pathway map

## Coenzyme A biosynthesis, pantothenate => CoA (module M00120, complete in this genome)
1. Pantothenate => D-4'-Phosphopantothenate. ATP + Pantothenate <=> ADP + D-4'-Phosphopantothenate (R03018, EC 2.7.1.33). Catalysed by type III pantothenate kinase: coaX (SALLE_v1c07370).
2. D-4'-Phosphopantothenate => (R)-4'-Phosphopantothenoyl-L-cysteine. CTP + D-4'-Phosphopantothenate + L-Cysteine <=> CMP + Diphosphate + (R)-4'-Phosphopantothenoyl-L-cysteine (R04231, EC 6.3.2.5). Catalysed by phosphopantothenoylcysteine decarboxylase / phosphopantothenate---cysteine ligase: dfp (SALLE_v1c05260).
3. (R)-4'-Phosphopantothenoyl-L-cysteine => Pantetheine 4'-phosphate. (R)-4'-Phosphopantothenoyl-L-cysteine <=> Pantetheine 4'-phosphate + CO2 (R03269, EC 4.1.1.36). Catalysed by phosphopantothenoylcysteine decarboxylase / phosphopantothenate---cysteine ligase: dfp.
4. Pantetheine 4'-phosphate => Dephospho-CoA. ATP + Pantetheine 4'-phosphate <=> Diphosphate + Dephospho-CoA (R03035, EC 2.7.7.3). Catalysed by pantetheine-phosphate adenylyltransferase: coaD (SALLE_v1c07360).
5. Dephospho-CoA => CoA. ATP + Dephospho-CoA <=> ADP + CoA (R00130, EC 2.7.1.24). Catalysed by dephospho-CoA kinase: coaE (SALLE_v1c04890).

## Adenine ribonucleotide biosynthesis, IMP => ADP,ATP (module M00049, partly present)
1. IMP => N6-(1,2-Dicarboxyethyl)-AMP. GTP + IMP + L-Aspartate <=> GDP + Orthophosphate + N6-(1,2-Dicarboxyethyl)-AMP (R01135, EC 6.3.4.4). Catalysed by adenylosuccinate synthase: purA (SALLE_v1c02200).
2. N6-(1,2-Dicarboxyethyl)-AMP => AMP. N6-(1,2-Dicarboxyethyl)-AMP <=> Fumarate + AMP (R01083, EC 4.3.2.2). Catalysed by adenylosuccinate lyase: purB (SALLE_v1c02210).
3. AMP => ADP. ATP + AMP <=> 2 ADP (R00127, EC 2.7.4.3). Catalysed by adenylate kinase: adk (SALLE_v1c03540).
4. ADP => ATP. Reaction R00331. No gene is listed for this step.

## Pyrimidine ribonucleotide biosynthesis, UMP => UDP/UTP,CDP/CTP (module M00052, partly present)
1. UMP <=> UDP. ATP + UMP <=> ADP + UDP (R00158, EC 2.7.4.22). Catalysed by uridylate kinase: pyrH (SALLE_v1c07830).
2. UDP <=> UTP. Reaction R00156. No gene is listed for this step.
3. UTP => CTP. ATP + UTP + Ammonia <=> ADP + Orthophosphate + CTP (R00571, EC 6.3.4.2). Catalysed by CTP synthase: pyrG (SALLE_v1c02340). Alternatively: ATP + UTP + L-Glutamine + H2O <=> ADP + Orthophosphate + CTP + L-Glutamate (R00573, EC 6.3.4.2). Catalysed by CTP synthase: pyrG.
4. CTP <=> CDP. Reaction R00570. No gene is listed for this step.

## C1-unit interconversion, prokaryotes (module M00140, partly present)
1. Tetrahydrofolate => 5,10-Methylenetetrahydrofolate. 5,10-Methylenetetrahydrofolate + Glycine + H2O <=> Tetrahydrofolate + L-Serine (R00945, EC 2.1.2.1). Catalysed by glycine hydroxymethyltransferase: glyA (SALLE_v1c00520).
2. 5,10-Methylenetetrahydrofolate <=> 5,10-Methenyltetrahydrofolate. 5,10-Methylenetetrahydrofolate + NADP+ <=> 5,10-Methenyltetrahydrofolate + NADPH (R01220, EC 1.5.1.5). Catalysed by methylenetetrahydrofolate dehydrogenase (NADP+) / methenyltetrahydrofolate cyclohydrolase: folD (SALLE_v1c01310).
3. 5,10-Methenyltetrahydrofolate <=> 10-Formyltetrahydrofolate. 5,10-Methenyltetrahydrofolate + H2O <=> 10-Formyltetrahydrofolate + H+ (R01655, EC 3.5.4.9). Catalysed by methylenetetrahydrofolate dehydrogenase (NADP+) / methenyltetrahydrofolate cyclohydrolase: folD.
4. 10-Formyltetrahydrofolate => Tetrahydrofolate. Reaction R00943. No gene is listed for this step.

## Further reactions
- Cobalt-sirohydrochlorin => Cobalt-factor III. Cobalt-sirohydrochlorin + S-Adenosyl-L-methionine <=> Cobalt-factor III + S-Adenosyl-L-homocysteine (R05808, EC 2.1.1.151). Catalysed by precorrin-2/cobalt-factor-2 C20-methyltransferase: SALLE_v1c03750.
- Precorrin 2 => Precorrin 3A. S-Adenosyl-L-methionine + Precorrin 2 <=> S-Adenosyl-L-homocysteine + Precorrin 3A + H+ (R03948, EC 2.1.1.130). Catalysed by precorrin-2/cobalt-factor-2 C20-methyltransferase: SALLE_v1c03750.
- L-Glutamate => L-Glutamyl-tRNA(Glu). tRNA(Glu) + L-Glutamate + ATP <=> L-Glutamyl-tRNA(Glu) + Diphosphate + AMP (R05578, EC 6.1.1.24). Catalysed by nondiscriminating glutamyl-tRNA synthetase: gltX (SALLE_v1c02310).
- 5-Amino-6-(5'-phospho-D-ribitylamino)uracil => 5-Amino-6-(1-D-ribitylamino)uracil. 5-Amino-6-(5'-phospho-D-ribitylamino)uracil + H2O <=> 5-Amino-6-(1-D-ribitylamino)uracil + Orthophosphate (R07280, EC 3.1.3.104). Catalysed by 5-amino-6-(5-phospho-D-ribitylamino)uracil phosphatase: SALLE_v1c03250.
- Riboflavin => FMN. ATP + Riboflavin <=> ADP + FMN (R00549, EC 2.7.1.26). Catalysed by riboflavin kinase / FMN adenylyltransferase: ribF (SALLE_v1c05040), ribC (SALLE_v1c05820).
- FMN => FAD. ATP + FMN <=> Diphosphate + FAD (R00161, EC 2.7.7.2). Catalysed by riboflavin kinase / FMN adenylyltransferase: ribF, ribC.
- Adenylyl-[sulfur-carrier protein] => Thiocarboxy-[sulfur-carrier protein]. [Enzyme]-S-sulfanylcysteine + Adenylyl-[sulfur-carrier protein] + Reduced acceptor <=> AMP + Thiocarboxy-[sulfur-carrier protein] + [Enzyme]-cysteine + Acceptor (R07461, EC 2.8.1.4). Catalysed by tRNA uracil 4-sulfurtransferase: thiI (SALLE_v1c07120).
- Cob(II)yrinate a,c diamide => Adenosyl cobyrinate a,c diamide. 2 ATP + 2 Cob(II)yrinate a,c diamide + [Reduced NADPH---hemoprotein reductase] <=> 2 Triphosphate + 2 Adenosyl cobyrinate a,c diamide + [Oxidized NADPH---hemoprotein reductase] (R12184, EC 2.5.1.17). Catalysed by cob(I)alamin adenosyltransferase: btuR (SALLE_v1c00930).
- Nicotinate D-ribonucleotide => Deamino-NAD+. ATP + Nicotinate D-ribonucleotide <=> Diphosphate + Deamino-NAD+ (R03005, EC 2.7.7.18). Catalysed by nicotinate-nucleotide adenylyltransferase: nadD (SALLE_v1c05710).
- Deamino-NAD+ => NAD+. ATP + Deamino-NAD+ + Ammonia <=> AMP + Diphosphate + NAD+ (R00189, EC 6.3.1.5). Catalysed by NAD+ synthase: nadE (SALLE_v1c03950).
- D-Fructose 6-phosphate => D-Mannose 6-phosphate. D-Mannose 6-phosphate <=> D-Fructose 6-phosphate (R00772, EC 5.3.1.8). Catalysed by mannose-6-phosphate isomerase: manA (SALLE_v1c00980).
- Dihydropteroate => Dihydrofolate. ATP + Dihydropteroate + L-Glutamate <=> ADP + Orthophosphate + Dihydrofolate (R02237, EC 6.3.2.12, 6.3.2.17). Catalysed by dihydrofolate synthase / folylpolyglutamate synthase: folC (SALLE_v1c00700).
- Dihydrofolate <=> Tetrahydrofolate. Tetrahydrofolate + NAD+ <=> Dihydrofolate + NADH + H+ (R00936, EC 1.5.1.3). Catalysed by dihydrofolate reductase: dfrA (SALLE_v1c06060).
- Dihydrofolate <=> Tetrahydrofolate. Tetrahydrofolate + NADP+ <=> Dihydrofolate + NADPH + H+ (R00939, EC 1.5.1.3). Catalysed by dihydrofolate reductase: dfrA.
- Thiamine => Thiamin diphosphate. ATP + Thiamine <=> AMP + Thiamin diphosphate (R00619, EC 2.7.6.2). Catalysed by thiamine pyrophosphokinase: thiN (SALLE_v1c06760).
- NAD+ => NADP+. ATP + NAD+ <=> ADP + NADP+ (R00104, EC 2.7.1.23). Catalysed by NAD+ kinase: ppnK (SALLE_v1c08250).
- Dihydrofolate <=> Folate. Dihydrofolate + NAD+ <=> Folate + NADH + H+ (R02235, EC 1.5.1.3). Catalysed by dihydrofolate reductase: dfrA.
- Folate => Tetrahydrofolate. Tetrahydrofolate + 2 NAD+ <=> Folate + 2 NADH + 2 H+ (R00937, EC 1.5.1.3). Catalysed by dihydrofolate reductase: dfrA.
- Tetrahydrofolate <=> THF-L-glutamate. ATP + Tetrahydrofolate + L-Glutamate <=> ADP + Orthophosphate + THF-L-glutamate (R00942, EC 6.3.2.17). Catalysed by dihydrofolate synthase / folylpolyglutamate synthase: folC.
- Folate => Tetrahydrofolate. Tetrahydrofolate + 2 NADP+ <=> Folate + 2 NADPH + 2 H+ (R00940, EC 1.5.1.3). Catalysed by dihydrofolate reductase: dfrA.
- Dihydrofolate <=> Folate. Dihydrofolate + NADP+ <=> Folate + NADPH + H+ (R02236, EC 1.5.1.3). Catalysed by dihydrofolate reductase: dfrA.
- Enzyme N6-(dihydrolipoyl)lysine <=> Enzyme N6-(lipoyl)lysine. Enzyme N6-(dihydrolipoyl)lysine + NAD+ <=> Enzyme N6-(lipoyl)lysine + NADH + H+ (R07618, EC 1.8.1.4). Catalysed by dihydrolipoyl dehydrogenase: pdhD (SALLE_v1c07560).
- L-Methionine => S-Adenosyl-L-methionine. Orthophosphate + Diphosphate + S-Adenosyl-L-methionine <=> ATP + L-Methionine + H2O (R00177, EC 2.5.1.6). Catalysed by S-adenosylmethionine synthetase: metK (SALLE_v1c06600).
- Nicotinamide => Nicotinate. Nicotinamide + H2O <=> Nicotinate + Ammonia (R01268, EC 3.5.1.19). Catalysed by nicotinamidase/pyrazinamidase: pncA (SALLE_v1c05180).
- Nicotinate => Nicotinate D-ribonucleotide. Nicotinate D-ribonucleotide + Diphosphate + ADP + Orthophosphate <=> Nicotinate + 5-Phospho-alpha-D-ribose 1-diphosphate + ATP + H2O + H+ (R01724, EC 6.3.4.21). Catalysed by nicotinate phosphoribosyltransferase: pncB (SALLE_v1c07200).
- Cob(I)alamin => Cobamide coenzyme. ATP + Cob(I)alamin <=> Triphosphate + Cobamide coenzyme (R01492, EC 2.5.1.17). Catalysed by cob(I)alamin adenosyltransferase: btuR.
- Octanoic acid => [Lipoyl-carrier protein E2]-N6-octanoyl-L-lysine. ATP + Octanoic acid + Lipoyl-carrier protein E2 <=> [Lipoyl-carrier protein E2]-N6-octanoyl-L-lysine + AMP + Diphosphate (R12429, EC 6.3.1.20). Catalysed by lipoate---protein ligase: lplA (SALLE_v1c07600).
- 7,8-Dihydrobiopterin => Tetrahydrobiopterin. Tetrahydrobiopterin + NADP+ <=> 7,8-Dihydrobiopterin + NADPH + H+ (R11765, EC 1.5.1.3). Catalysed by dihydrofolate reductase: dfrA.
- THF-polyglutamate <=> THF-polyglutamate. ATP + THF-polyglutamate(n) + L-Glutamate <=> ADP + Orthophosphate + THF-polyglutamate(n+1) (R04241, EC 6.3.2.17). Catalysed by dihydrofolate synthase / folylpolyglutamate synthase: folC.

## Modules complete in this genome
- Coenzyme A biosynthesis, pantothenate => CoA (M00120)
